blankName (QuantitativeBiology/ai-hackathon-humangem): Transport reactions (part 10 of 19)
Organism: Homo sapiens
4157 reactions and 563 genes.

- bilirubin [extracellular] => bilirubin [cytosol]. MAR05440, no gene assigned. PMID 12883891, 12856180, 11023036, 1554704, 18021224, 4553030, 793184, 8725559, 8781017, 12739169.
- ATP [cytosol] + GSH [cytosol] + H2O [cytosol] => ADP [cytosol] + GSH [extracellular] + H+ [cytosol] + Pi [cytosol]. MAR05442, encoded by ABCC5.
- ATP [cytosol] + glutathionyl-leukotriene C4 [cytosol] + H2O [cytosol] => ADP [cytosol] + glutathionyl-leukotriene C4 [extracellular] + H+ [cytosol] + Pi [cytosol]. MAR05443, encoded by ABCC5.
- ATP [cytosol] + H2O [cytosol] + S-glutathionyl-2-4-dinitrobenzene [cytosol] => ADP [cytosol] + H+ [cytosol] + Pi [cytosol] + S-glutathionyl-2-4-dinitrobenzene [extracellular]. MAR05444, encoded by ABCC5.
- ATP [cytosol] + H2O [cytosol] + S-glutathionyl-ethacrynic acid [cytosol] => ADP [cytosol] + H+ [cytosol] + Pi [cytosol] + S-glutathionyl-ethacrynic acid [extracellular]. MAR05445, encoded by ABCC5.
- citrate [extracellular] + H+ [extracellular] => citrate [cytosol] + H+ [cytosol]. MAR05993, no gene assigned.
- citrate [extracellular] + Na+ [extracellular] => citrate [cytosol] + Na+ [cytosol]. MAR05994, encoded by SLC13A2 or SLC13A5.
- citrate [extracellular] + 2 Na+ [extracellular] => citrate [cytosol] + 2 Na+ [cytosol]. MAR05995, encoded by SLC13A2.
- citrate [extracellular] + 3 Na+ [extracellular] => citrate [cytosol] + 3 Na+ [cytosol]. MAR05996, encoded by SLC7A6 or SLC13A3. PMID 12739168, 12915942.
- citrate [extracellular] + 4 Na+ [extracellular] => citrate [cytosol] + 4 Na+ [cytosol]. MAR05997, encoded by SLC13A5. PMID 12915942.
- Na+ [extracellular] + Pi [extracellular] => Na+ [cytosol] + Pi [cytosol]. MAR06057, encoded by SLC17A1. PMID 12811560.
- prostaglandin F2alpha [extracellular] => prostaglandin F2alpha [cytosol]. MAR06247, encoded by SLC22A2 or SLC22A3 or SLCO2A1 or SLC22A1. PMID 12883891, 12856180, 11023036, 1554704, 18021224, 4553030, 793184, 8725559, 8781017, 12739169.
- prostaglandin D2 [extracellular] => prostaglandin D2 [cytosol]. MAR06266, encoded by SLCO2A1. PMID 12883891, 12856180, 11023036, 1554704, 18021224, 4553030, 793184, 8725559, 8781017, 12739169.
- alpha-tocotrienol [cytosol] <=> alpha-tocotrienol [extracellular]. MAR06424, no gene assigned.
- gamma-tocotrienol [extracellular] => gamma-tocotrienol [cytosol]. MAR06439, no gene assigned.
- gamma-tocotrienol [cytosol] <=> gamma-tocotrienol [endoplasmic reticulum]. MAR06440, no gene assigned.
- gamma-tocopherol [cytosol] <=> gamma-tocopherol [extracellular]. MAR06462, no gene assigned.
- alpha-tocopherol [cytosol] <=> alpha-tocopherol [extracellular]. MAR06474, encoded by NPC1L1 and SCARB1.
- FAD [cytosol] <=> FAD [extracellular]. MAR06512, encoded by MTREX or PHPT1 or MTMR1 or PLPP1 or TRNT1 or MTMR2 or SGPP1 or MTMR6 or PLPP2 or PLPP3 or SGPP2. PMID 14977409, 17466261.
- hydrogen-cyanide [cytosol] <=> hydrogen-cyanide [extracellular]. MAR06516, no gene assigned.
- retinol [extracellular] => retinol [cytosol]. MAR06628, encoded by (RBP1 and STRA6 and RBP4) or (RBP2 and STRA6 and RBP4).
- retinol [cytosol] <=> retinol [endoplasmic reticulum]. MAR06629, no gene assigned.
- benzo[a]pyrene [extracellular] => benzo[a]pyrene [cytosol]. MAR07109, no gene assigned.
- naphthalene [extracellular] => naphthalene [cytosol]. MAR07111, no gene assigned.
- aflatoxin B1 [extracellular] => aflatoxin B1 [cytosol]. MAR07113, no gene assigned.
- trichloroethene [extracellular] => trichloroethene [cytosol]. MAR07115, no gene assigned.
- bromobenzene [extracellular] => bromobenzene [cytosol]. MAR07117, no gene assigned.
- 7,12-dimethylbenz[a]anthracene [extracellular] => 7,12-dimethylbenz[a]anthracene [cytosol]. MAR07119, no gene assigned.
- 4-(n-nitrosomethylamino)-1-(3-pyridyl)-1-butanone [extracellular] => 4-(n-nitrosomethylamino)-1-(3-pyridyl)-1-butanone [cytosol]. MAR07121, no gene assigned.
- 1-nitronaphthalene [extracellular] => 1-nitronaphthalene [cytosol]. MAR07123, no gene assigned.
- 1,1-dichloroethylene [extracellular] => 1,1-dichloroethylene [cytosol]. MAR07125, no gene assigned.
- 1,2-dibromoethane [extracellular] => 1,2-dibromoethane [cytosol]. MAR07127, no gene assigned.
- heparan sulfate proteoglycan [Golgi apparatus] => heparan sulfate proteoglycan [extracellular]. MAR07223, no gene assigned.
- heparan sulfate proteoglycan [extracellular] => heparan sulfate proteoglycan [lysosome]. MAR07224, no gene assigned.
- xylitol [cytosol] <=> xylitol [extracellular]. MAR07253, no gene assigned.
- keratan sulfate I [Golgi apparatus] => keratan sulfate I [extracellular]. MAR07372, no gene assigned.
- keratan sulfate I [extracellular] => keratan sulfate I [lysosome]. MAR07374, no gene assigned.
- keratan sulfate II (core 2-linked) [Golgi apparatus] => keratan sulfate II (core 2-linked) [extracellular]. MAR07453, no gene assigned.
- keratan sulfate II (core 2-linked) [extracellular] => keratan sulfate II (core 2-linked) [lysosome]. MAR07454, no gene assigned.
- keratan sulfate II (core 4-linked) [Golgi apparatus] => keratan sulfate II (core 4-linked) [extracellular]. MAR07482, no gene assigned.
- keratan sulfate II (core 4-linked) [extracellular] => keratan sulfate II (core 4-linked) [lysosome]. MAR07483, no gene assigned.
- chondroitin sulfate A (GalNAc4S-GlcA) proteoglycan [Golgi apparatus] => chondroitin sulfate A (GalNAc4S-GlcA) proteoglycan [extracellular]. MAR07499, encoded by SLC29A2.
- chondroitin sulfate A (GalNAc4S-GlcA) proteoglycan [extracellular] => chondroitin sulfate A (GalNAc4S-GlcA) proteoglycan [lysosome]. MAR07500, no gene assigned.
- chondroitin sulfate B - dermatan sulfate (IdoA2S-GalNAc4S) proteoglycan [Golgi apparatus] => chondroitin sulfate B - dermatan sulfate (IdoA2S-GalNAc4S) proteoglycan [extracellular]. MAR07511, no gene assigned.
- chondroitin sulfate B - dermatan sulfate (IdoA2S-GalNAc4S) proteoglycan [extracellular] => chondroitin sulfate B - dermatan sulfate (IdoA2S-GalNAc4S) proteoglycan [lysosome]. MAR07512, no gene assigned.
- chondroitin sulfate C (GalNAc6S-GlcA) proteoglycan [Golgi apparatus] => chondroitin sulfate C (GalNAc6S-GlcA) proteoglycan [extracellular]. MAR07523, no gene assigned.
- chondroitin sulfate C (GalNAc6S-GlcA) proteoglycan [extracellular] => chondroitin sulfate C (GalNAc6S-GlcA) proteoglycan [lysosome]. MAR07524, no gene assigned.
- chondroitin sulfate D (GlcNAc6S-GlcA2S) proteoglycan [Golgi apparatus] => chondroitin sulfate D (GlcNAc6S-GlcA2S) proteoglycan [extracellular]. MAR07539, no gene assigned.
- chondroitin sulfate D (GlcNAc6S-GlcA2S) proteoglycan [extracellular] => chondroitin sulfate D (GlcNAc6S-GlcA2S) proteoglycan [lysosome]. MAR07540, no gene assigned.
- chondroitin sulfate E (GalNAc4,6diS-GlcA) proteoglycan [Golgi apparatus] => chondroitin sulfate E (GalNAc4,6diS-GlcA) proteoglycan [extracellular]. MAR07555, no gene assigned.
- chondroitin sulfate E (GalNAc4,6diS-GlcA) proteoglycan [extracellular] => chondroitin sulfate E (GalNAc4,6diS-GlcA) proteoglycan [lysosome]. MAR07556, no gene assigned.
- PA6 [Golgi apparatus] => PA6 [extracellular]. MAR07579, no gene assigned.
- PA6 [extracellular] => PA6 [lysosome]. MAR07581, no gene assigned.
- n2m2nmasn [Golgi apparatus] <=> n2m2nmasn [extracellular]. MAR07583, no gene assigned.
- n2m2nmasn [extracellular] => n2m2nmasn [lysosome]. MAR07584, no gene assigned.
- 2-acetyl-1-alkyl-sn-glycero-3-phosphocholine [cytosol] <=> 2-acetyl-1-alkyl-sn-glycero-3-phosphocholine [extracellular]. MAR07608, no gene assigned.
- 1-organyl-2-lyso-sn-glycero-3-phosphocholine [cytosol] <=> 1-organyl-2-lyso-sn-glycero-3-phosphocholine [extracellular]. MAR07609, no gene assigned.
- 3 5-hydroxy-L-tryptophan [cytosol] + 2 ATP [cytosol] + 2 H2O [cytosol] => 3 5-hydroxy-L-tryptophan [extracellular] + 2 ADP [cytosol] + 2 H+ [cytosol] + 2 Pi [cytosol]. MAR07634, encoded by SLC18A1 or SLC18A2.
- 3 adrenaline [cytosol] + 2 ATP [cytosol] + 2 H2O [cytosol] => 2 ADP [cytosol] + 3 adrenaline [extracellular] + 2 H+ [cytosol] + 2 Pi [cytosol]. MAR07635, encoded by SLC18A1 or SLC18A2.
- adrenaline [cytosol] <=> adrenaline [extracellular]. MAR09192, encoded by SLC22A2 or SLC29A4 or SLC22A1.
- apoC-lys [cytosol] <=> apoC-lys [extracellular]. MAR07660, no gene assigned.
- 1-methylnicotinamide [cytosol] + ATP [cytosol] + H2O [cytosol] => 1-methylnicotinamide [extracellular] + ADP [cytosol] + H+ [cytosol] + Pi [cytosol]. MAR07679, no gene assigned.
- 1-methylnicotinamide [cytosol] <=> 1-methylnicotinamide [extracellular]. MAR09618, encoded by SLC22A2 or SLC22A1.
- cys-gly [extracellular] + 2 H+ [extracellular] => cys-gly [cytosol] + 2 H+ [cytosol]. MAR07680, encoded by SLC15A1 or SLC15A2.
- PNP [cytosol] <=> PNP [extracellular]. MAR07690, no gene assigned.
- ATP [cytosol] + cAMP [cytosol] + H2O [cytosol] => ADP [cytosol] + cAMP [extracellular] + H+ [cytosol] + Pi [cytosol]. MAR07691, encoded by ABCC5 or ABCC11 or ABCC4.
- ATP [cytosol] + cGMP [cytosol] + H2O [cytosol] => ADP [cytosol] + cGMP [extracellular] + H+ [cytosol] + Pi [cytosol]. MAR07692, encoded by ABCC5 or ABCC11 or ABCC4.
- heme [cytosol] <=> heme [extracellular]. MAR07735, encoded by SLC46A1. PMID 17129779.
- NAD+ [cytosol] => NAD+ [extracellular]. MAR07774, no gene assigned.
- ADP [cytosol] => ADP [extracellular]. MAR07781, no gene assigned.
- CTP [cytosol] => CTP [extracellular]. MAR07787, no gene assigned.
- CO [cytosol] <=> CO [extracellular]. MAR07798, no gene assigned.
- ethanolamine [cytosol] <=> ethanolamine [extracellular]. MAR07896, no gene assigned.
- dITP [cytosol] <=> dITP [extracellular]. MAR07900, no gene assigned.
- hemoglobin [cytosol] <=> hemoglobin [extracellular]. MAR07901, no gene assigned. PMID 12883891, 12856180, 11023036, 1554704, 18021224, 4553030, 793184, 8725559, 8781017, 12739169.
- Na+ [extracellular] + selenate [extracellular] => Na+ [cytosol] + selenate [cytosol]. MAR07904, encoded by SLC13A1.
- ADP-ribose [cytosol] <=> ADP-ribose [extracellular]. MAR07905, encoded by CD38.
- dihydroneopterin [cytosol] <=> dihydroneopterin [extracellular]. MAR07906, no gene assigned.
- 6beta-hydroxytestosterone [cytosol] <=> 6beta-hydroxytestosterone [extracellular]. MAR07961, no gene assigned.
- ATP [cytosol] + estrone-glucuronide [cytosol] + H2O [cytosol] => ADP [cytosol] + estrone-glucuronide [extracellular] + H+ [cytosol] + Pi [cytosol]. MAR07964, encoded by ABCC3.
- androsterone-glucuronide [cytosol] + ATP [cytosol] + H2O [cytosol] => ADP [cytosol] + androsterone-glucuronide [extracellular] + H+ [cytosol] + Pi [cytosol]. MAR07967, encoded by ABCC1.
- 5alpha-dihydrotestosterone-sulfate [cytosol] <=> 5alpha-dihydrotestosterone-sulfate [extracellular]. MAR07975, no gene assigned.
- testosterone sulfate [cytosol] <=> testosterone sulfate [extracellular]. MAR07979, no gene assigned.
- ATP [cytosol] + etiocholan-3alpha-ol-17-one 3-glucuronide [cytosol] + H2O [cytosol] => ADP [cytosol] + etiocholan-3alpha-ol-17-one 3-glucuronide [extracellular] + H+ [cytosol] + Pi [cytosol]. MAR07982, encoded by ABCC1.
- 16-glucuronide-estriol [cytosol] + ATP [cytosol] + H2O [cytosol] => 16-glucuronide-estriol [extracellular] + ADP [cytosol] + H+ [cytosol] + Pi [cytosol]. MAR07986, encoded by ABCC1.
- 5alpha-dihydrotestosterone-glucuronide [cytosol] + ATP [cytosol] + H2O [cytosol] => 5alpha-dihydrotestosterone-glucuronide [extracellular] + ADP [cytosol] + H+ [cytosol] + Pi [cytosol]. MAR07990, encoded by ABCC1.
- vitamin D2 [cytosol] <=> vitamin D2 [extracellular]. MAR07994, no gene assigned.
- 25-hydroxyvitamin D2 [cytosol] <=> 25-hydroxyvitamin D2 [extracellular]. MAR07997, no gene assigned.
- calcidiol [cytosol] <=> calcidiol [extracellular]. MAR08010, no gene assigned.
- [protein]-L-lysine [cytosol] <=> [protein]-L-lysine [extracellular]. MAR08023, no gene assigned.
- [protein]-L-lysine [extracellular] <=> [protein]-L-lysine [nucleus]. Peptide (Lysine) Nuclear Transport via Diffusion (EC 3.1.4.17), no gene assigned.
- [protein]-L-lysine [cytosol] <=> [protein]-L-lysine [nucleus]. MAR08024, no gene assigned.
- debrisoquin [cytosol] <=> debrisoquin [extracellular]. MAR08031, encoded by SLC22A2.
- 4-hydroxy-debrisoquine [cytosol] <=> 4-hydroxy-debrisoquine [extracellular]. MAR08033, no gene assigned.
- 4-nitrocatechol [cytosol] <=> 4-nitrocatechol [extracellular]. MAR08035, no gene assigned.
- coumarin [cytosol] <=> coumarin [extracellular]. MAR08039, no gene assigned.
- umbelliferone [cytosol] <=> umbelliferone [extracellular]. MAR08041, no gene assigned.
- antipyrine [cytosol] <=> antipyrine [extracellular]. MAR08042, no gene assigned.
- edaravone [cytosol] <=> edaravone [extracellular]. MAR08044, no gene assigned.
- omeprazole [cytosol] <=> omeprazole [extracellular]. MAR08045, no gene assigned.
- 5-hydroxy-omeprazole [cytosol] <=> 5-hydroxy-omeprazole [extracellular]. MAR08047, no gene assigned.
- paclitaxel [cytosol] <=> paclitaxel [extracellular]. MAR08048, no gene assigned.
- 6-hydroxypaclitaxel [cytosol] <=> 6-hydroxypaclitaxel [extracellular]. MAR08050, no gene assigned.
- tolbutamide [cytosol] <=> tolbutamide [extracellular]. MAR08051, no gene assigned.
- 4-hydroxy-tolbutamide [cytosol] <=> 4-hydroxy-tolbutamide [extracellular]. MAR08053, no gene assigned.
- nifedipine [cytosol] <=> nifedipine [extracellular]. MAR08054, no gene assigned.
- hydroxy-nifedipine [cytosol] <=> hydroxy-nifedipine [extracellular]. MAR08056, no gene assigned.
- ebastine [cytosol] <=> ebastine [extracellular]. MAR08057, no gene assigned.
- hydroxylated-ebastine [cytosol] <=> hydroxylated-ebastine [extracellular]. MAR08061, no gene assigned.
- deoxyribose [cytosol] <=> deoxyribose [extracellular]. MAR08073, no gene assigned.
- 2-methylcitrate [cytosol] <=> 2-methylcitrate [extracellular]. MAR08079, no gene assigned.
- 3,4-dihydroxyphenylethyleneglycol [cytosol] <=> 3,4-dihydroxyphenylethyleneglycol [extracellular]. MAR08080, no gene assigned.
- norepinephrine sulfate [cytosol] => norepinephrine sulfate [extracellular]. MAR08095, no gene assigned.
- 4-nitrophenyl-sulfate [cytosol] <=> 4-nitrophenyl-sulfate [extracellular]. MAR08101, no gene assigned.
- 4-pyridoxate [cytosol] + ATP [cytosol] + H2O [cytosol] => 4-pyridoxate [extracellular] + ADP [cytosol] + H+ [cytosol] + Pi [cytosol]. MAR08103, no gene assigned.
- 5-alpha-dihydrotestosterone [cytosol] <=> 5-alpha-dihydrotestosterone [extracellular]. MAR08104, no gene assigned.
- gal-glcnac-gal-globoside [cytosol] <=> gal-glcnac-gal-globoside [extracellular]. MAR08154, no gene assigned.
- sialyl(1,3)-sialyl(2,6)-galactosylgloboside [cytosol] <=> sialyl(1,3)-sialyl(2,6)-galactosylgloboside [extracellular]. MAR08158, no gene assigned.
- sialyl(2,3)-sialyl(2,6)-galactosylgloboside [cytosol] <=> sialyl(2,3)-sialyl(2,6)-galactosylgloboside [extracellular]. MAR08161, no gene assigned.
- disialylgalactosylgloboside [cytosol] <=> disialylgalactosylgloboside [extracellular]. MAR08164, no gene assigned.
- digalactosylceramidesulfate [cytosol] <=> digalactosylceramidesulfate [extracellular]. MAR08214, no gene assigned.
- fucosyl-galactosylgloboside [cytosol] <=> fucosyl-galactosylgloboside [extracellular]. MAR08223, no gene assigned.
- acetyl-CoA [cytosol] <=> acetyl-CoA [Golgi apparatus]. MAR08225, encoded by SLC33A1.
- 9-O-acetylated-GD3 [cytosol] <=> 9-O-acetylated-GD3 [extracellular]. MAR08229, no gene assigned.
- 9-O-acetylated-GT3 [cytosol] <=> 9-O-acetylated-GT3 [extracellular]. MAR08231, no gene assigned.
- sphinganine-1-phosphate [cytosol] <=> sphinganine-1-phosphate [extracellular]. MAR08240, no gene assigned.
- sphingosylphosphorylcholine [cytosol] <=> sphingosylphosphorylcholine [extracellular]. MAR08247, no gene assigned.
- galgalgalthcrm heparan sulfate [cytosol] <=> galgalgalthcrm heparan sulfate [extracellular]. MAR08253, no gene assigned.
- fucacgalfucgalacglcgalgluside heparan sulfate [cytosol] <=> fucacgalfucgalacglcgalgluside heparan sulfate [extracellular]. MAR08266, no gene assigned.
- fucgalfucgalacglcgalgluside heparan sulfate [cytosol] <=> fucgalfucgalacglcgalgluside heparan sulfate [extracellular]. MAR08270, no gene assigned.
- glycolipid [cytosol] <=> glycolipid [extracellular]. MAR08273, no gene assigned.
- galfuc12gal14acglcgalgluside heparan sulfate [cytosol] <=> galfuc12gal14acglcgalgluside heparan sulfate [extracellular]. MAR08283, no gene assigned.
- type III A glycolipid [cytosol] <=> type III A glycolipid [extracellular]. MAR08290, no gene assigned.
- type IIIAb [cytosol] <=> type IIIAb [extracellular]. MAR08297, no gene assigned.
- galfucgalacglcgal14acglcgalgluside heparan sulfate [cytosol] <=> galfucgalacglcgal14acglcgalgluside heparan sulfate [extracellular]. MAR08300, no gene assigned.
- galgalfucfucgalacglcgalacglcgal14acglcgalgluside heparan sulfate [cytosol] <=> galgalfucfucgalacglcgalacglcgal14acglcgalgluside heparan sulfate [extracellular]. MAR08304, no gene assigned.
- fucfucfucgalacglc13galacglcgal14acglcgalgluside heparan sulfate [cytosol] <=> fucfucfucgalacglc13galacglcgal14acglcgalgluside heparan sulfate [extracellular]. MAR08311, no gene assigned.
- fucfuc132galacglcgal14acglcgalgluside heparan sulfate [cytosol] <=> fucfuc132galacglcgal14acglcgalgluside heparan sulfate [extracellular]. MAR08313, no gene assigned.
- fucfucfucgalacglcgal14acglcgalgluside heparan sulfate [cytosol] <=> fucfucfucgalacglcgal14acglcgalgluside heparan sulfate [extracellular]. MAR08315, no gene assigned.
- IV3Neu5Ac,III4Fuc-Lc4Cer [cytosol] <=> IV3Neu5Ac,III4Fuc-Lc4Cer [extracellular]. MAR08321, no gene assigned.
- lacto-N-fucopentaosyl-III-ceramide [cytosol] <=> lacto-N-fucopentaosyl-III-ceramide [extracellular]. MAR08324, no gene assigned.
- 3,8-LD1 [cytosol] <=> 3,8-LD1 [extracellular]. MAR08329, no gene assigned.
- III3Fuc-nLc6Cer [cytosol] <=> III3Fuc-nLc6Cer [extracellular]. MAR08336, no gene assigned.
- VI3NeuAc-nLc6Cer [cytosol] <=> VI3NeuAc-nLc6Cer [extracellular]. MAR08339, no gene assigned.
- L-arabinose [cytosol] <=> L-arabinose [extracellular]. MAR08340, no gene assigned.
- L-arabitol [cytosol] => L-arabitol [extracellular]. MAR08343, no gene assigned.
- chitin-component [cytosol] <=> chitin-component [extracellular]. MAR08374, no gene assigned.
- H2O2 [cytosol] <=> H2O2 [extracellular]. MAR08408, no gene assigned.
- 2,6-dimethylheptanoyl-carnitine [cytosol] <=> 2,6-dimethylheptanoyl-carnitine [extracellular]. MAR08420, no gene assigned.
- 1-alkyl-2-lysoglycerol-3-phosphocholine [cytosol] <=> 1-alkyl-2-lysoglycerol-3-phosphocholine [extracellular]. MAR08520, no gene assigned.
- tyramine-O-sulfate [cytosol] => tyramine-O-sulfate [extracellular]. MAR08536, no gene assigned.
- maltodecaose [cytosol] <=> maltodecaose [extracellular]. MAR08567, no gene assigned.
- maltose [cytosol] <=> maltose [extracellular]. MAR08586, encoded by SLC2A3.
- androsterone [cytosol] <=> androsterone [extracellular]. MAR08593, no gene assigned.
- limonene [cytosol] <=> limonene [extracellular]. MAR08595, no gene assigned.
- (-)-trans-carveol [cytosol] <=> (-)-trans-carveol [extracellular]. MAR08597, no gene assigned.
- perillyl alcohol [cytosol] <=> perillyl alcohol [extracellular]. MAR08599, no gene assigned.
- (+)-alpha-pinene [cytosol] <=> (+)-alpha-pinene [extracellular]. MAR08600, no gene assigned.
- alpha-pinene-oxide [cytosol] <=> alpha-pinene-oxide [extracellular]. MAR08602, no gene assigned.
- aquacob(III)alamin [extracellular] => aquacob(III)alamin [cytosol]. MAR08612, no gene assigned.
- cytosine [cytosol] <=> cytosine [extracellular]. MAR08636, encoded by SLC29A2.
- cortisol [cytosol] <=> cortisol [extracellular]. MAR08678, no gene assigned.
- corticosterone [cytosol] <=> corticosterone [extracellular]. MAR08679, no gene assigned.
- 3-mercaptolactate-cysteine-disulfide [cytosol] => 3-mercaptolactate-cysteine-disulfide [extracellular]. MAR08686, no gene assigned.
- beta-carotene [cytosol] <=> beta-carotene [extracellular]. MAR08696, no gene assigned.
- dopamine-3-O-sulfate [cytosol] => dopamine-3-O-sulfate [extracellular]. MAR08723, no gene assigned.
- 3 Na+ [extracellular] + selenate [extracellular] => 3 Na+ [cytosol] + selenate [cytosol]. MAR08732, encoded by SLC13A1.
- D-tagatose [extracellular] => D-tagatose [cytosol]. MAR08760, no gene assigned. PMID 33715524.
- phenylacetylglutamine [cytosol] <=> phenylacetylglutamine [extracellular]. MAR08797, no gene assigned.
- dehydroascorbic acid [cytosol] <=> dehydroascorbic acid [extracellular]. MAR08846, encoded by SLC2A3 or SLC2A1 or SLC2A4.
- 3,5,3-triiodothyronine-4-sulfate [cytosol] => 3,5,3-triiodothyronine-4-sulfate [extracellular]. MAR08849, no gene assigned.
- ATP [cytosol] + H2O [cytosol] + testosterone glucuronide [cytosol] => ADP [cytosol] + H+ [cytosol] + Pi [cytosol] + testosterone glucuronide [extracellular]. MAR08850, encoded by ABCC1.
- testosterone [cytosol] <=> testosterone [extracellular]. MAR08852, no gene assigned.
- 3 Na+ [extracellular] + thiosulfate [extracellular] => 3 Na+ [cytosol] + thiosulfate [cytosol]. MAR08853, encoded by SLC13A1.
- thromboxane A2 [cytosol] <=> thromboxane A2 [extracellular]. MAR08854, no gene assigned.
- 12-hydroxydodecanoic acid [cytosol] <=> 12-hydroxydodecanoic acid [extracellular]. MAR08863, no gene assigned.
- 14-hydroxytetradecanoic acid [cytosol] <=> 14-hydroxytetradecanoic acid [extracellular]. MAR08864, no gene assigned.
- 16-hydroxyhexadecanoic acid [cytosol] <=> 16-hydroxyhexadecanoic acid [extracellular]. MAR08865, no gene assigned.
- 19-hydroxytestosterone [cytosol] <=> 19-hydroxytestosterone [extracellular]. MAR08866, no gene assigned.
- aflatoxin B1-exo-8,9-epoxide [cytosol] <=> aflatoxin B1-exo-8,9-epoxide [extracellular]. MAR08869, no gene assigned.
- estradiol-17beta [cytosol] <=> estradiol-17beta [extracellular]. MAR08870, no gene assigned.
- IV3NeuAc,III3Fuc-nLc4Cer [cytosol] <=> IV3NeuAc,III3Fuc-nLc4Cer [extracellular]. MAR08873, no gene assigned.
- globoside [cytosol] <=> globoside [extracellular]. MAR08878, no gene assigned.
- GD1beta [cytosol] <=> GD1beta [extracellular]. MAR08881, no gene assigned.
- GD1c [cytosol] <=> GD1c [extracellular]. MAR08883, no gene assigned.
- betaine [extracellular] + 2 Na+ [extracellular] => betaine [cytosol] + 2 Na+ [cytosol]. MAR08889, encoded by SLC6A12.
- ATP [cytosol] + H2O [cytosol] + K+ [extracellular] => ADP [cytosol] + H+ [cytosol] + K+ [cytosol] + Pi [cytosol]. MAR08892 (EC 3.6.3.10), encoded by (ATP4A and ATP4B) or (ATP12A and ATP4B).
- glycerate [cytosol] => glycerate [extracellular]. MAR08893, no gene assigned.
- GP1calpha [cytosol] <=> GP1calpha [extracellular]. MAR08896, no gene assigned.
- GP1c [cytosol] <=> GP1c [extracellular]. MAR08898, no gene assigned.
- GQ1balpha [cytosol] <=> GQ1balpha [extracellular]. MAR08899, no gene assigned.
- GQ1b [cytosol] <=> GQ1b [extracellular]. MAR08901, no gene assigned.
- GT1a [cytosol] <=> GT1a [extracellular]. MAR08903, no gene assigned.
- 4-hydroxy-17beta-estradiol [cytosol] <=> 4-hydroxy-17beta-estradiol [extracellular]. MAR08905, no gene assigned.
- 4-hydroxyphenylacetate [cytosol] <=> 4-hydroxyphenylacetate [extracellular]. MAR08907, no gene assigned.
- lactose [Golgi apparatus] => lactose [cytosol]. MAR08913, no gene assigned.
- lactose [cytosol] <=> lactose [lysosome]. MAR08763, no gene assigned.
- Na+ [extracellular] + NH3 [cytosol] => Na+ [cytosol] + NH3 [extracellular]. MAR08925, encoded by SLC9A3 or SLC9A1 or SLC9A2.
- (1R,2S)-naphthalene 1,2-oxide [cytosol] <=> (1R,2S)-naphthalene 1,2-oxide [extracellular]. MAR08927, no gene assigned.
- progesterone [cytosol] <=> progesterone [extracellular]. MAR08931, no gene assigned.
- XTP [cytosol] <=> XTP [extracellular]. MAR09173, no gene assigned.
- itaconate [cytosol] <=> itaconate [extracellular]. MAR09175, no gene assigned.
- estriol [cytosol] <=> estriol [extracellular]. MAR09176, no gene assigned.
- D-arginine [cytosol] <=> D-arginine [extracellular]. MAR09182, no gene assigned.
- ADP-glucose [cytosol] <=> ADP-glucose [extracellular]. MAR09183, no gene assigned.
- ADP-mannose [cytosol] <=> ADP-mannose [extracellular]. MAR09184, no gene assigned.
- D-ribulose [cytosol] <=> D-ribulose [extracellular]. MAR09185, no gene assigned.
- glucose-1,6-bisphosphate [cytosol] <=> glucose-1,6-bisphosphate [extracellular]. MAR09187, no gene assigned.
- hyodeoxycholate [cytosol] <=> hyodeoxycholate [extracellular]. MAR09188, no gene assigned.
- glycodeoxycholate [cytosol] <=> glycodeoxycholate [extracellular]. MAR09189, no gene assigned.
- agmatine [cytosol] <=> agmatine [extracellular]. MAR09193, encoded by SLC22A2.
- Fe3+ [extracellular] => Fe3+ [cytosol]. MAR09196, encoded by HEPH or SLC40A1.
- lipoic acid [extracellular] + 2 Na+ [extracellular] => lipoic acid [cytosol] + 2 Na+ [cytosol]. MAR09608, encoded by SLC5A6. PMID 9516450, 10329687, 15561972.
- Na+ [extracellular] + succinate [extracellular] => Na+ [cytosol] + succinate [cytosol]. MAR09610, encoded by SLC13A2.
- L-iduronic acid [cytosol] => L-iduronic acid [extracellular]. MAR09636, no gene assigned.
- 5-deoxyadenosine [cytosol] <=> 5-deoxyadenosine [extracellular]. MAR09637, no gene assigned.
- 4-aminobutanal [cytosol] <=> 4-aminobutanal [extracellular]. MAR09638, no gene assigned.
- alloxan [cytosol] <=> alloxan [extracellular]. MAR09639, no gene assigned.
- sphingosine [cytosol] <=> sphingosine [extracellular]. MAR09641, no gene assigned.
- ADP-ribose-2-phosphate [cytosol] <=> ADP-ribose-2-phosphate [extracellular]. MAR09642, no gene assigned.
- G00040 [cytosol] <=> G00040 [extracellular]. MAR09643, no gene assigned.
- G00079 [cytosol] <=> G00079 [extracellular]. MAR09644, no gene assigned.
- G00082 [cytosol] <=> G00082 [extracellular]. MAR09645, no gene assigned.
- V3(NeuAc)2-Gb5Cer [cytosol] <=> V3(NeuAc)2-Gb5Cer [extracellular]. MAR09647, no gene assigned.
- G00086 [cytosol] <=> G00086 [extracellular]. MAR09651, no gene assigned.
- homovanillate [cytosol] => homovanillate [extracellular]. MAR09652, no gene assigned.
- 4-hydroxyretinoic acid [cytosol] <=> 4-hydroxyretinoic acid [extracellular]. MAR09656, no gene assigned.
- 3-deoxy-D-glycero-D-galacto-2-nonulosonic acid [cytosol] <=> 3-deoxy-D-glycero-D-galacto-2-nonulosonic acid [extracellular]. MAR09657, no gene assigned.
- eumelanin [cytosol] <=> eumelanin [extracellular]. MAR09659, no gene assigned.
- dolichol [cytosol] => dolichol [extracellular]. MAR09720, no gene assigned.
- glycogen [cytosol] <=> glycogen [extracellular]. MAR09728, no gene assigned.
- D-glucitol [cytosol] <=> D-glucitol [extracellular]. MAR04312, encoded by ARCN1 or COPE or COPB1 or COPG2 or COPG1 or COPB2.
- creatine-phosphate [mitochondria] => creatine-phosphate [cytosol]. MAR08430, no gene assigned.
- creatine-phosphate [cytosol] <=> creatine-phosphate [extracellular]. Transport of Creatine Phosphate, Extracellular (Assumed Diffusion), no gene assigned.
- (S)-3-sulfolactate [mitochondria] => (S)-3-sulfolactate [cytosol]. MAR08070, no gene assigned.
- (S)-3-sulfolactate [cytosol] => (S)-3-sulfolactate [extracellular]. MAR08071, no gene assigned.
- SAM [cytosol] => SAM [mitochondria]. MAR09015, encoded by SLC25A26. PMID 14674884.
- FAD [cytosol] => FAD [mitochondria]. MAR09020, encoded by SLC25A32. PMID 32166001.
- pentanoyl-CoA [cytosol] <=> pentanoyl-CoA [mitochondria]. MAR00166, no gene assigned.
- heptanoyl-CoA [cytosol] <=> heptanoyl-CoA [mitochondria]. MAR00172, no gene assigned.
- octanoyl-CoA [cytosol] <=> octanoyl-CoA [mitochondria]. MAR00175, no gene assigned.
- nonanoyl-CoA [cytosol] <=> nonanoyl-CoA [mitochondria]. MAR00178, no gene assigned.
- decanoyl-CoA [cytosol] <=> decanoyl-CoA [mitochondria]. MAR00182, no gene assigned.
- undecanoyl-CoA [cytosol] <=> undecanoyl-CoA [mitochondria]. MAR00185, no gene assigned.
- acyl-CoA pool [cytosol] => acyl-CoA pool [mitochondria]. MAR00578, no gene assigned. PMID 1550861.
- CL pool [cytosol] <=> CL pool [mitochondria]. MAR00587, no gene assigned.
- 5(S)-HPETE [cytosol] <=> 5(S)-HPETE [mitochondria]. MAR00962, no gene assigned.
- 5-oxo-6-trans-LTB4 [cytosol] <=> 5-oxo-6-trans-LTB4 [mitochondria]. MAR01145, no gene assigned.
- 3-oxo-10(R)-hydroxy-octadeca-(6E,8E,12Z)-trienoate [cytosol] <=> 3-oxo-10(R)-hydroxy-octadeca-(6E,8E,12Z)-trienoate [mitochondria]. MAR01173, no gene assigned.
- 5-oxo-(6E)-12-epi-LTB4 [cytosol] <=> 5-oxo-(6E)-12-epi-LTB4 [mitochondria]. MAR01187, no gene assigned.
- 3-oxo-10(S)-hydroxy-octadeca-(6E,8E,12Z)-trienoate [cytosol] <=> 3-oxo-10(S)-hydroxy-octadeca-(6E,8E,12Z)-trienoate [mitochondria]. MAR01215, no gene assigned.
- 20-COOH-10,11-dihydro-LTB4 [cytosol] <=> 20-COOH-10,11-dihydro-LTB4 [mitochondria]. MAR01243, no gene assigned.
- 10,11-dihydro-LTB4-CoA [cytosol] => 10,11-dihydro-LTB4-CoA [mitochondria]. MAR01267, no gene assigned.
- 10,11-dihydro-12-epi-LTB4 [cytosol] <=> 10,11-dihydro-12-epi-LTB4 [mitochondria]. MAR01284, no gene assigned.
- HMG-CoA [cytosol] <=> HMG-CoA [mitochondria]. MAR01572, no gene assigned.
- 5beta-cholestan-3alpha,7alpha,12alpha-triol [cytosol] <=> 5beta-cholestan-3alpha,7alpha,12alpha-triol [mitochondria]. MAR01602, no gene assigned. PMID 12543708.
- cholesterol-STAR [cytosol] <=> cholesterol-STAR [mitochondria]. MAR01925, no gene assigned.
- isocaproic-aldehyde [mitochondria] => isocaproic-aldehyde [cytosol]. MAR01930, no gene assigned.
- isocaproic-aldehyde [cytosol] <=> isocaproic-aldehyde [extracellular]. MAR08100, no gene assigned.
- isocaproic-aldehyde [cytosol] <=> isocaproic-aldehyde [endoplasmic reticulum]. 4-Methylpentanal Transport, Endoplasmatic Reticulum, no gene assigned. PMID 8428987.
- pregnenolone [cytosol] <=> pregnenolone [mitochondria]. MAR01936, no gene assigned.
- 11-deoxycortisol [cytosol] => 11-deoxycortisol [mitochondria]. MAR01994, no gene assigned. PMID 15583024.
- cortisol [cytosol] <=> cortisol [mitochondria]. MAR01997, no gene assigned.
- 11-deoxycorticosterone [cytosol] => 11-deoxycorticosterone [mitochondria]. MAR02008, no gene assigned. PMID 15583024.
- aldosterone [mitochondria] => aldosterone [cytosol]. MAR02012, no gene assigned.
- aldosterone [cytosol] <=> aldosterone [extracellular]. MAR02013, no gene assigned.
- estrone-2,3-quinone [cytosol] <=> estrone-2,3-quinone [mitochondria]. MAR02065, no gene assigned.
- estrone-3,4-quinone [cytosol] <=> estrone-3,4-quinone [mitochondria]. MAR02080, no gene assigned.
- 17beta-estradiol-3,4-quinone [cytosol] + H+ [inner mitochondria] => 17beta-estradiol-3,4-quinone [mitochondria] + H+ [mitochondria]. MAR02094, no gene assigned.
- 17beta-estradiol-2,3-quinone [cytosol] <=> 17beta-estradiol-2,3-quinone [mitochondria]. MAR02105, no gene assigned.
- 2-methyl-3-oxopropanoate [cytosol] <=> 2-methyl-3-oxopropanoate [mitochondria]. MAR03762, no gene assigned.
- methylmalonate [cytosol] <=> methylmalonate [mitochondria]. MAR03789, no gene assigned.
- L-glutamate 5-semialdehyde [cytosol] <=> L-glutamate 5-semialdehyde [mitochondria]. MAR03818, no gene assigned.
- H2O2 [cytosol] <=> H2O2 [mitochondria]. MAR03946, no gene assigned.
- aminoacetone [mitochondria] => aminoacetone [cytosol]. MAR03954, no gene assigned.
- aminoacetone [extracellular] <=> aminoacetone [cytosol]. Assumed Passive Diffusion into Extracellular Space, no gene assigned.
- nicotinamide D-ribonucleotide [cytosol] <=> nicotinamide D-ribonucleotide [mitochondria]. MAR04266, no gene assigned.
- phenylacetaldehyde [cytosol] + H+ [inner mitochondria] => H+ [mitochondria] + phenylacetaldehyde [mitochondria]. MAR04684, no gene assigned.
- phenylacetaldehyde [cytosol] <=> phenylacetaldehyde [mitochondria]. Intracellular Transport of Pacald, no gene assigned.
- pantetheine [cytosol] <=> pantetheine [mitochondria]. MAR04720, no gene assigned.
- N-pantothenoylcysteine [cytosol] <=> N-pantothenoylcysteine [mitochondria]. MAR04729, no gene assigned.
- protoporphyrinogen IX [cytosol] => protoporphyrinogen IX [mitochondria]. MAR04754, encoded by ABCB6.
- protoporphyrin [cytosol] <=> protoporphyrin [mitochondria]. MAR04756, encoded by ABCB6.
- heme [cytosol] <=> heme [mitochondria]. MAR04760, encoded by ABCB6. PMID 17785948.
- dUMP [mitochondria] => dUMP [cytosol]. MAR04850, no gene assigned. PMID 12657464, 14519855, 16194150.
- dUMP [cytosol] <=> dUMP [nucleus]. MAR07859, no gene assigned.
- CTP [cytosol] + dUMP [mitochondria] <=> CTP [mitochondria] + dUMP [cytosol]. MAR20151, encoded by SLC25A36. PMID 25320081.
- CDP [mitochondria] + CTP [cytosol] <=> CDP [cytosol] + CTP [mitochondria]. MAR20132, encoded by SLC25A36. PMID 25320081.
- CDP [cytosol] + UTP [mitochondria] <=> CDP [mitochondria] + UTP [cytosol]. MAR20152, encoded by SLC25A33. PMID 25320081.
- UTP [cytosol] <=> UTP [extracellular]. MAR04947, no gene assigned. PMID 179827, 9305892.
- UTP [cytosol] <=> UTP [nucleus]. MAR07796, encoded by (NUP160 and NUP133 and NUP37 and NUP98 and NUP107 and NUP43 and NUP85) or NUP50 or NUP188 or NUP93 or NUP88 or NUP155 or NUP153 or NUP214 or NUP210 or NUP42 or NUP54 or NUP58 or NUP210L or RANBP2 or NUP205 or NUP35 or NUP62CL or NUP62.
- CTP [cytosol] + UTP [mitochondria] <=> CTP [mitochondria] + UTP [cytosol]. MAR20146, encoded by SLC25A36 or SLC25A33. PMID 25320081.
- CMP [mitochondria] + CTP [cytosol] <=> CMP [cytosol] + CTP [mitochondria]. MAR20133, encoded by SLC25A36. PMID 25320081.
- CTP [cytosol] + dCTP [mitochondria] <=> CTP [mitochondria] + dCTP [cytosol]. MAR20134, encoded by SLC25A36. PMID 25320081.
- CTP [cytosol] + dCDP [mitochondria] <=> CTP [mitochondria] + dCDP [cytosol]. MAR20135, encoded by SLC25A36. PMID 25320081.
- CTP [cytosol] + dCMP [mitochondria] <=> CTP [mitochondria] + dCMP [cytosol]. MAR20136, encoded by SLC25A36. PMID 25320081.
- CTP [cytosol] + GTP [mitochondria] <=> CTP [mitochondria] + GTP [cytosol]. MAR20137, encoded by SLC25A36. PMID 25320081.
- CTP [cytosol] + GDP [mitochondria] <=> CTP [mitochondria] + GDP [cytosol]. MAR20138, encoded by SLC25A36. PMID 25320081.
- CTP [cytosol] + GMP [mitochondria] <=> CTP [mitochondria] + GMP [cytosol]. MAR20139, encoded by SLC25A36. PMID 25320081.
- CTP [cytosol] + dGTP [mitochondria] <=> CTP [mitochondria] + dGTP [cytosol]. MAR20140, encoded by SLC25A36. PMID 25320081.
- CTP [cytosol] + dGDP [mitochondria] <=> CTP [mitochondria] + dGDP [cytosol]. MAR20141, encoded by SLC25A36. PMID 25320081.
- CTP [cytosol] + dGMP [mitochondria] <=> CTP [mitochondria] + dGMP [cytosol]. MAR20142, encoded by SLC25A36. PMID 25320081.
- CTP [cytosol] + ITP [mitochondria] <=> CTP [mitochondria] + ITP [cytosol]. MAR20143, encoded by SLC25A36. PMID 25320081.
- CTP [cytosol] + IDP [mitochondria] <=> CTP [mitochondria] + IDP [cytosol]. MAR20144, encoded by SLC25A36. PMID 25320081.
- CTP [cytosol] + IMP [mitochondria] <=> CTP [mitochondria] + IMP [cytosol]. MAR20145, encoded by SLC25A36. PMID 25320081.
- CTP [cytosol] + UDP [mitochondria] <=> CTP [mitochondria] + UDP [cytosol]. MAR20147, encoded by SLC25A36. PMID 25320081.
- CTP [cytosol] + UMP [mitochondria] <=> CTP [mitochondria] + UMP [cytosol]. MAR20148, encoded by SLC25A36. PMID 25320081.
- CTP [cytosol] + dUTP [mitochondria] <=> CTP [mitochondria] + dUTP [cytosol]. MAR20149, encoded by SLC25A36. PMID 25320081.
- CTP [cytosol] + dUDP [mitochondria] <=> CTP [mitochondria] + dUDP [cytosol]. MAR20150, encoded by SLC25A36. PMID 25320081.
- CTP [cytosol] <=> CTP [mitochondria]. MAR20164, encoded by SLC25A36 or SLC25A33. PMID 25320081.
- ATP [mitochondria] + dUDP [cytosol] => ATP [cytosol] + dUDP [mitochondria]. MAR06334, encoded by SLC25A19. PMID 14598172.
- dTDP [cytosol] + dUDP [mitochondria] <=> dTDP [mitochondria] + dUDP [cytosol]. MAR07808, encoded by SLC25A19.
- dGDP [cytosol] + dTDP [mitochondria] <=> dGDP [mitochondria] + dTDP [cytosol]. MAR07818, encoded by SLC25A19.
- dADP [mitochondria] + dGDP [cytosol] <=> dADP [cytosol] + dGDP [mitochondria]. MAR07806, encoded by SLC25A19.
- ATP [mitochondria] + dADP [cytosol] => ATP [cytosol] + dADP [mitochondria]. MAR06332, encoded by SLC25A19. PMID 14598172.
- dADP [mitochondria] + dCDP [cytosol] <=> dADP [cytosol] + dCDP [mitochondria]. MAR07804, encoded by SLC25A19.
- ADP [mitochondria] + dADP [cytosol] => ADP [cytosol] + dADP [mitochondria]. MAR06335, encoded by SLC25A19. PMID 14598172.
- dADP [cytosol] + dUDP [mitochondria] <=> dADP [mitochondria] + dUDP [cytosol]. MAR07812, encoded by SLC25A19.
- dADP [cytosol] + dTDP [mitochondria] <=> dADP [mitochondria] + dTDP [cytosol]. MAR07820, encoded by SLC25A19.
- dADP [mitochondria] + dUTP [cytosol] => dADP [cytosol] + dUTP [mitochondria]. MAR07831, encoded by SLC25A19.
- dUTP [cytosol] + UTP [mitochondria] <=> dUTP [mitochondria] + UTP [cytosol]. MAR20163, encoded by SLC25A33. PMID 25320081.
- dCTP [cytosol] + UTP [mitochondria] <=> dCTP [mitochondria] + UTP [cytosol]. MAR20153, encoded by SLC25A33. PMID 25320081.
- dCDP [cytosol] + UTP [mitochondria] <=> dCDP [mitochondria] + UTP [cytosol]. MAR20154, encoded by SLC25A33. PMID 25320081.
- dCDP [cytosol] + dUDP [mitochondria] <=> dCDP [mitochondria] + dUDP [cytosol]. MAR07814, encoded by SLC25A19.
- dCDP [cytosol] + dTDP [mitochondria] <=> dCDP [mitochondria] + dTDP [cytosol]. MAR07822, encoded by SLC25A19.
- dCDP [mitochondria] + dGDP [cytosol] <=> dCDP [cytosol] + dGDP [mitochondria]. MAR07824, encoded by SLC25A19.
- ADP [mitochondria] + dCDP [cytosol] => ADP [cytosol] + dCDP [mitochondria]. MAR07825, encoded by SLC25A19.
- dATP [cytosol] + dCDP [mitochondria] => dATP [mitochondria] + dCDP [cytosol]. MAR07830, encoded by SLC25A19.
- ATP [mitochondria] + dCDP [cytosol] => ATP [cytosol] + dCDP [mitochondria]. MAR07826, encoded by SLC25A19.
- dCDP [mitochondria] + dUTP [cytosol] => dCDP [cytosol] + dUTP [mitochondria]. MAR07832, encoded by SLC25A19.